Vitamin B6 metabolism in Streptococcus pneumoniae GA58981
Subsystem of AGORA2 Streptococcus pneumoniae GA58981, a genome-scale metabolic model of Streptococcus pneumoniae GA58981, version 2.01. It holds 3 reactions and 4 genes.

1. 4-Hydroxy-L-threonine synthase, EC 4.2.3.1
   H2O + O-Phospho-4-hydroxy-L-threonine -> 4-Hydroxy-L-threonine + phosphate  (cytosol)
   Genes: CN47_RS13750

2. Pyridoxine biosynthesis glutamine amidotransferase, EC 2.4.2.-
   Glyceraldehyde 3-phosphate + L-glutamine + D-ribulose 5-phosphate(2-) -> L-glutamate + 3 H2O + H+ + phosphate + Pyridoxal 5-phosphate  (cytosol)
   Genes: CN47_RS11130 or CN47_RS11135

3. Pyridoxal Kinase, EC 2.7.1.35
   ATP + Pyridoxal -> ADP + H+ + Pyridoxal 5-phosphate  (cytosol)
   Genes: 1131628.3.1748_12.peg

Genes: CN47_RS13750, CN47_RS11130, CN47_RS11135, 1131628.3.1748_12.peg